NT5051 (franciscozorrilla/melanie_screen_GEMs): Glycine and Serine Metabolism
Organism: an organism or community that the file does not name
10 reactions and 10 genes.
The model file names no subsystems; reactions are grouped by the subsystem or pathway that their identifiers have in BiGG, VMH, KEGG or MetaCyc, so a group may be only a fragment of its pathway.

- NADP+ + D-Serine ⇌ 2-Aminomalonate semialdehyde + H+ + NADPH in the cytosol. D-serine dehydrogenase, encoded by NZ_JAHOKL010000004_1_6.
- NADP+ + L-Serine ⇌ 2-Aminomalonate semialdehyde + H+ + NADPH in the cytosol. L-serine dehydrogenase (EC 1.1.1.276), encoded by NZ_JAHOKL010000004_1_6.
- ATP + (R)-Glycerate → D-Glycerate 2-phosphate + ADP + H+ in the cytosol. Glycerate kinase (EC 2.7.1.31), encoded by NZ_JAHOKL010000007_1_56.
- 3-Phospho-D-glycerate + NAD+ → 3-Phosphohydroxypyruvate + H+ + NADH in the cytosol. Phosphoglycerate dehydrogenase (EC 1.1.1.95), encoded by NZ_JAHOKL010000007_1_39.
- 3-Phosphohydroxypyruvate + L-Glutamate → 2-Oxoglutarate + O-Phospho-L-serine in the cytosol. Phosphoserine transaminase (EC 2.6.1.52), encoded by NZ_JAHOKL010000007_1_38.
- H2O + O-Phospho-L-serine → Phosphate + L-Serine in the cytosol. Phosphoserine phosphatase (L-serine) (EC 3.1.3.3), encoded by NZ_JAHOKL010000010_1_94.
- L-Serine + 5,6,7,8-Tetrahydrofolate ⇌ Glycine + H2O + 5,10-Methylenetetrahydrofolate in the cytosol. Glycine hydroxymethyltransferase, reversible (EC 2.1.2.1), encoded by NZ_JAHOKL010000010_1_17.
- Acetyl-CoA + Glycine ⇌ L-2-Amino-3-oxobutanoate + CoA in the cytosol. Glycine C-acetyltransferase (EC 2.3.1.37), encoded by NZ_JAHOKL010000001_1_72 or NZ_JAHOKL010000013_1_3.
- L-Serine → Ammonium + Pyruvate in the cytosol. L-serine deaminase (EC 4.3.1.19), encoded by NZ_JAHOKL010000001_1_309 or NZ_JAHOKL010000004_1_257.
- D-Serine → Ammonium + Pyruvate in the cytosol. D-serine deaminase (EC 4.3.1.18), encoded by NZ_JAHOKL010000001_1_309.